modelKMX_Glucoseoxidase (edkerk/pcSecYeastSpecies): Reactions with no subsystem (part 35 of 106)
Organism: an organism or community that the file does not name
17130 reactions and 738 genes.

7556. KLMA_70295_M9_Survaliancecplx formation of misfoled protein_Yos9p_Hrd3p_Hrd1p_Usa1p_Der1p
   KLMA_70295_M9_misf_G4 -> KLMA_70295_M9_misf_G5  (endoplasmic reticulum)

7557. KLMA_70295_degradation_misfolding_c
   KLMA 70295 misfolding -> KLMA 70295 subunit  (cytoplasm)

7558. r_KLMA_70295_subunit_degradation
   36 ATP + 36 H2O + KLMA 70295 subunit -> 36 H+ + 36 ADP + 36 phosphate + L-serine + 2 L-glutamine + 6 L-alanine + 2 L-asparagine + L-threonine + 2 L-tryptophan + L-methionine + 3 L-leucine + 2 L-valine + 2 L-isoleucine + 3 L-lysine + L-proline + 2 L-phenylalanine + L-tyrosine  (cytoplasm)

7559. KLMA 70295 M9 cycle accumulation
   KLMA_70295_M9_misf -> KLMA_70295_M9_misf2  (endoplasmic reticulum)

7560. KLMA 70295 M8 GLNG Golgi N linked glycosylation I sec Och1p complex
   GDP-alpha-D-mannose[Golgi] + KLMA 70295 M8[Golgi] -> GDP[Golgi] + KLMA 70295 M8 GNG G1[Golgi]  (Golgi)

7561. KLMA 70295 M8 GLNG Golgi N linked glycosylation II sec MPOLI complex
   GDP-alpha-D-mannose[Golgi] + KLMA 70295 M8 GNG G1[Golgi] -> GDP[Golgi] + KLMA 70295 M8 GNG G2[Golgi]  (Golgi)

7562. KLMA 70295 M8 GLNG Golgi N linked glycosylation III sec MPoLII complex
   7.8 GDP-alpha-D-mannose[Golgi] + KLMA 70295 M8 GNG G2[Golgi] -> 7.8 GDP[Golgi] + KLMA 70295 M8 GNG G3[Golgi]  (Golgi)

7563. KLMA 70295 M8 GLNG Golgi N linked glycosylation II sec Mnn1p Mnn2p Mnn5p complex
   GDP-alpha-D-mannose[Golgi] + KLMA 70295 M8 GNG G3[Golgi] -> GDP[Golgi] + KLMA 70295 M8 GNG G4[Golgi]  (Golgi)

7564. KLMA_70295_M8_GNG_G4 Mature
   KLMA 70295 M8 GNG G4[Golgi] -> KLMA 70295 M8 GNG G4 mature[Golgi]  (Golgi)

7565. KLMA_70301_ERAD2B
   KLMA_70301_misf -> KLMA_70301_misf_G1  (endoplasmic reticulum)

7566. KLMA_70301_ER no real function3
   KLMA_70301_misf_G1 -> KLMA_70301_misf_G2  (endoplasmic reticulum)

7567. KLMA_70301_ER no real function4
   KLMA_70301_misf_G2 -> KLMA_70301_misf_G3  (endoplasmic reticulum)

7568. KLMA 70301 GPImisfoldII
   KLMA_70301_misf_G3 -> KLMA_70301_misf_G4  (endoplasmic reticulum)

7569. KLMA_70301_Survaliancecplx formation of misfoled protein_Yos9p_Hrd3p_Hrd1p_Usa1p_Der1p
   KLMA_70301_misf_G4 -> KLMA_70301_misf_G5  (endoplasmic reticulum)

7570. KLMA 70301 ERAD sec Dsk2p Rad23p Uba1p complex
   KLMA 70301 misf G6 -> KLMA 70301 misfolding  (cytoplasm)

7571. KLMA_70301_degradation_misfolding_c
   KLMA 70301 misfolding -> KLMA 70301 subunit  (cytoplasm)

7572. r_KLMA_70301_subunit_degradation
   466 ATP + 466 H2O + KLMA 70301 subunit -> 466 H+ + 466 ADP + 466 phosphate + 24 L-glycine + 31 L-serine + 20 L-glutamate + 20 L-glutamine + 10 L-aspartate + 25 L-alanine + 15 L-asparagine + 16 L-arginine + 21 L-threonine + 4 L-tryptophan + 5 L-methionine + 46 L-leucine + 28 L-valine + 17 L-isoleucine + 33 L-lysine + 10 L-proline + 2 L-histidine + 19 L-phenylalanine + 14 L-tyrosine  (cytoplasm)

7573. KLMA_70301_cycle_accumulation
   KLMA_70301_misf -> KLMA_70301_misf2  (endoplasmic reticulum)

7574. KLMA_70301 Mature
   KLMA_70301[Golgi] -> KLMA 70301 mature[Golgi]  (Golgi)

7575. KLMA_70307 folding into mm
   KLMA_70307_peptide -> KLMA_70307_folding  (mitochondrial membrane)

7576. KLMA_70307 Misfolding
   KLMA_70307_folding -> KLMA_70307_misfolding  (mitochondrial membrane)

7577. KLMA_70307 Misfolding
   KLMA_70307_misfolding -> KLMA_70307_subunit  (mitochondrial membrane)

7578. KLMA 70313 OG M1 M9 ERAD2B
   KLMA_70313_OG_M1_M9_misf -> KLMA_70313_OG_M1_M9_misf_G1  (endoplasmic reticulum)

7579. KLMA 70313 OG M1 M9 GPImisfoldII
   KLMA_70313_OG_M1_M9_misf_G3 -> KLMA_70313_OG_M1_M9_misf_G4  (endoplasmic reticulum)

7580. KLMA_70313_OG_M1_M9_Survaliancecplx formation of misfoled protein_Yos9p_Hrd3p_Hrd1p_Usa1p_Der1p
   KLMA_70313_OG_M1_M9_misf_G4 -> KLMA_70313_OG_M1_M9_misf_G5  (endoplasmic reticulum)

7581. KLMA_70313_degradation_misfolding_c
   KLMA 70313 misfolding -> KLMA 70313 subunit  (cytoplasm)

7582. r_KLMA_70313_subunit_degradation
   670 ATP + 670 H2O + KLMA 70313 subunit -> 670 H+ + 670 ADP + 670 phosphate + 40 L-glycine + 36 L-serine + 25 L-glutamate + 14 L-glutamine + 31 L-aspartate + 31 L-alanine + 31 L-asparagine + 23 L-arginine + 26 L-threonine + 4 L-cysteine + 3 L-tryptophan + 12 L-methionine + 53 L-leucine + 38 L-valine + 30 L-isoleucine + 43 L-lysine + 25 L-proline + 12 L-histidine + 22 L-phenylalanine + 18 L-tyrosine  (cytoplasm)

7583. KLMA 70313 OG M1 M9 cycle accumulation
   KLMA_70313_OG_M1_M9_misf -> KLMA_70313_OG_M1_M9_misf2  (endoplasmic reticulum)

7584. KLMA 70313 OG M1 M8 GLNG Golgi N linked glycosylation I sec Och1p complex
   3 GDP-alpha-D-mannose[Golgi] + KLMA 70313 OG M1 M8[Golgi] -> 3 GDP[Golgi] + KLMA 70313 OG M1 M8 GNG G1[Golgi]  (Golgi)

7585. KLMA 70313 OG M1 M8 GLNG Golgi N linked glycosylation II sec MPOLI complex
   3 GDP-alpha-D-mannose[Golgi] + KLMA 70313 OG M1 M8 GNG G1[Golgi] -> 3 GDP[Golgi] + KLMA 70313 OG M1 M8 GNG G2[Golgi]  (Golgi)

7586. KLMA 70313 OG M1 M8 GLNG Golgi N linked glycosylation III sec MPoLII complex
   23.4 GDP-alpha-D-mannose[Golgi] + KLMA 70313 OG M1 M8 GNG G2[Golgi] -> 23.4 GDP[Golgi] + KLMA 70313 OG M1 M8 GNG G3[Golgi]  (Golgi)

7587. KLMA 70313 OG M1 M8 GLNG Golgi N linked glycosylation II sec Mnn1p Mnn2p Mnn5p complex
   3 GDP-alpha-D-mannose[Golgi] + KLMA 70313 OG M1 M8 GNG G3[Golgi] -> 3 GDP[Golgi] + KLMA 70313 OG M1 M8 GNG G4[Golgi]  (Golgi)

7588. KLMA 70313 OG M1 M8 GNG G4 GLOG Golgi O linked manosylation I sec Kre2p ktr1p ktr3p complex
   6 GDP-alpha-D-mannose[Golgi] + KLMA 70313 OG M1 M8 GNG G4[Golgi] -> 6 GDP[Golgi] + KLMA 70313 OG M1 M8 GNG G4 GOG G1[Golgi]  (Golgi)

7589. KLMA 70313 OG M1 M8 GNG G4 GLOG Golgi O linked manosylation II sec Mnn1p complex
   4 GDP-alpha-D-mannose[Golgi] + KLMA 70313 OG M1 M8 GNG G4 GOG G1[Golgi] -> 4 GDP[Golgi] + KLMA 70313 OG M1 M8 GNG G4 GOG G2[Golgi]  (Golgi)

7590. KLMA_70313_OG_M1_M8_GNG_G4_GOG_G2 Mature
   KLMA 70313 OG M1 M8 GNG G4 GOG G2[Golgi] -> KLMA 70313 OG M1 M8 GNG G4 GOG G2 mature[Golgi]  (Golgi)

7591. KLMA_70339 folding into m
   KLMA 70339 peptide -> KLMA 70339 folding  (mitochondrion)

7592. KLMA_70339 Misfolding
   KLMA 70339 folding -> KLMA 70339 misfolding  (mitochondrion)

7593. KLMA_70339 Misfolding
   KLMA 70339 misfolding -> KLMA 70339 subunit  (mitochondrion)

7594. KLMA_70354_ERAD2B
   KLMA_70354_misf -> KLMA_70354_misf_G1  (endoplasmic reticulum)

7595. KLMA_70354_ER no real function3
   KLMA_70354_misf_G1 -> KLMA_70354_misf_G2  (endoplasmic reticulum)

7596. KLMA_70354_ER no real function4
   KLMA_70354_misf_G2 -> KLMA_70354_misf_G3  (endoplasmic reticulum)

7597. KLMA 70354 GPImisfoldII
   KLMA_70354_misf_G3 -> KLMA_70354_misf_G4  (endoplasmic reticulum)

7598. KLMA_70354_Survaliancecplx formation of misfoled protein_Yos9p_Hrd3p_Hrd1p_Usa1p_Der1p
   KLMA_70354_misf_G4 -> KLMA_70354_misf_G5  (endoplasmic reticulum)

7599. KLMA 70354 ERAD sec Dsk2p Rad23p Uba1p complex
   KLMA 70354 misf G6 -> KLMA 70354 misfolding  (cytoplasm)

7600. KLMA_70354_degradation_misfolding_c
   KLMA 70354 misfolding -> KLMA 70354 subunit  (cytoplasm)

7601. r_KLMA_70354_subunit_degradation
   396 ATP + 396 H2O + KLMA 70354 subunit -> 396 H+ + 396 ADP + 396 phosphate + 33 L-glycine + 20 L-serine + 8 L-glutamate + 10 L-glutamine + 14 L-aspartate + 36 L-alanine + 11 L-asparagine + 16 L-arginine + 13 L-threonine + 2 L-cysteine + 3 L-tryptophan + 12 L-methionine + 27 L-leucine + 19 L-valine + 15 L-isoleucine + 26 L-lysine + 5 L-proline + 23 L-phenylalanine + 13 L-tyrosine  (cytoplasm)

7602. KLMA_70354_cycle_accumulation
   KLMA_70354_misf -> KLMA_70354_misf2  (endoplasmic reticulum)

7603. KLMA_70354 Mature
   KLMA_70354[Golgi] -> KLMA 70354 mature[Golgi]  (Golgi)

7604. KLMA_70359 folding into m
   KLMA 70359 peptide -> KLMA 70359 folding  (mitochondrion)

7605. KLMA_70359 Misfolding
   KLMA 70359 folding -> KLMA 70359 misfolding  (mitochondrion)

7606. KLMA_70359 Misfolding
   KLMA 70359 misfolding -> KLMA 70359 subunit  (mitochondrion)

7607. KLMA 70377 M9 ERAD2B
   KLMA_70377_M9_misf -> KLMA_70377_M9_misf_G1  (endoplasmic reticulum)

7608. KLMA 70377 M9 GPImisfoldII
   KLMA_70377_M9_misf_G3 -> KLMA_70377_M9_misf_G4  (endoplasmic reticulum)

7609. KLMA 70377 M9 sec Cue1p Ubc6p Ubc7p Hrd1p Hrd3p Der1p complex
   KLMA_70377_M9_misf_G4 -> KLMA_70377_M9_misf_G5  (endoplasmic reticulum)

7610. KLMA 70377 M9 ERADM2 sec Cue1p Ubc6p Ubc7p Doa10p complex
   KLMA_70377_M9_misf_G4 -> KLMA_70377_M9_misf_G5  (endoplasmic reticulum)

7611. KLMA_70377_degradation_misfolding_c
   KLMA 70377 misfolding -> KLMA 70377 subunit  (cytoplasm)

7612. r_KLMA_70377_subunit_degradation
   682 ATP + 682 H2O + KLMA 70377 subunit -> 682 H+ + 682 ADP + 682 phosphate + 39 L-glycine + 42 L-serine + 32 L-glutamate + 20 L-glutamine + 39 L-aspartate + 46 L-alanine + 19 L-asparagine + 20 L-arginine + 34 L-threonine + 3 L-cysteine + 4 L-tryptophan + 15 L-methionine + 47 L-leucine + 31 L-valine + 35 L-isoleucine + 30 L-lysine + 16 L-proline + 16 L-histidine + 20 L-phenylalanine + 18 L-tyrosine  (cytoplasm)

7613. KLMA 70377 M9 cycle accumulation
   KLMA_70377_M9_misf -> KLMA_70377_M9_misf2  (endoplasmic reticulum)

7614. KLMA 70377 M8 GLNG Golgi N linked glycosylation I sec Och1p complex
   3 GDP-alpha-D-mannose[Golgi] + KLMA 70377 M8[Golgi] -> 3 GDP[Golgi] + KLMA 70377 M8 GNG G1[Golgi]  (Golgi)

7615. KLMA 70377 M8 GLNG Golgi N linked glycosylation II sec MPOLI complex
   3 GDP-alpha-D-mannose[Golgi] + KLMA 70377 M8 GNG G1[Golgi] -> 3 GDP[Golgi] + KLMA 70377 M8 GNG G2[Golgi]  (Golgi)

7616. KLMA 70377 M8 GLNG Golgi N linked glycosylation III sec MPoLII complex
   23.4 GDP-alpha-D-mannose[Golgi] + KLMA 70377 M8 GNG G2[Golgi] -> 23.4 GDP[Golgi] + KLMA 70377 M8 GNG G3[Golgi]  (Golgi)

7617. KLMA 70377 M8 GLNG Golgi N linked glycosylation II sec Mnn1p Mnn2p Mnn5p complex
   3 GDP-alpha-D-mannose[Golgi] + KLMA 70377 M8 GNG G3[Golgi] -> 3 GDP[Golgi] + KLMA 70377 M8 GNG G4[Golgi]  (Golgi)

7618. KLMA_70377_M8_GNG_G4 Mature
   KLMA 70377 M8 GNG G4[Golgi] -> KLMA 70377 M8 GNG G4 mature[Golgi]  (Golgi)

7619. KLMA_70377_M8_GNG_G4_mature_GLER3_final demand
   KLMA_70377_mature -> KLMA_70377_folding  (endoplasmic reticulum)

7620. KLMA_70381_ERAD2B
   KLMA_70381_misf -> KLMA_70381_misf_G1  (endoplasmic reticulum)

7621. KLMA_70381_ER no real function3
   KLMA_70381_misf_G1 -> KLMA_70381_misf_G2  (endoplasmic reticulum)

7622. KLMA_70381_ER no real function4
   KLMA_70381_misf_G2 -> KLMA_70381_misf_G3  (endoplasmic reticulum)

7623. KLMA 70381 GPImisfoldII
   KLMA_70381_misf_G3 -> KLMA_70381_misf_G4  (endoplasmic reticulum)

7624. KLMA_70381_Survaliancecplx formation of misfoled protein_Yos9p_Hrd3p_Hrd1p_Usa1p_Der1p
   KLMA_70381_misf_G4 -> KLMA_70381_misf_G5  (endoplasmic reticulum)

7625. KLMA 70381 ERAD sec Dsk2p Rad23p Uba1p complex
   KLMA 70381 misf G6 -> KLMA 70381 misfolding  (cytoplasm)

7626. KLMA_70381_degradation_misfolding_c
   KLMA 70381 misfolding -> KLMA 70381 subunit  (cytoplasm)

7627. r_KLMA_70381_subunit_degradation
   822 ATP + 822 H2O + KLMA 70381 subunit -> 822 H+ + 822 ADP + 822 phosphate + 41 L-glycine + 46 L-serine + 34 L-glutamate + 21 L-glutamine + 24 L-aspartate + 49 L-alanine + 33 L-asparagine + 19 L-arginine + 34 L-threonine + 11 L-cysteine + 11 L-tryptophan + 18 L-methionine + 54 L-leucine + 44 L-valine + 45 L-isoleucine + 34 L-lysine + 28 L-proline + 13 L-histidine + 46 L-phenylalanine + 29 L-tyrosine  (cytoplasm)

7628. KLMA_70381_cycle_accumulation
   KLMA_70381_misf -> KLMA_70381_misf2  (endoplasmic reticulum)

7629. KLMA_70381 Mature
   KLMA_70381[Golgi] -> KLMA 70381 mature[Golgi]  (Golgi)

7630. KLMA_70382_ERAD2B
   KLMA_70382_misf -> KLMA_70382_misf_G1  (endoplasmic reticulum)

7631. KLMA_70382_ER no real function3
   KLMA_70382_misf_G1 -> KLMA_70382_misf_G2  (endoplasmic reticulum)

7632. KLMA_70382_ER no real function4
   KLMA_70382_misf_G2 -> KLMA_70382_misf_G3  (endoplasmic reticulum)

7633. KLMA 70382 GPImisfoldII
   KLMA_70382_misf_G3 -> KLMA_70382_misf_G4  (endoplasmic reticulum)

7634. KLMA_70382_Survaliancecplx formation of misfoled protein_Yos9p_Hrd3p_Hrd1p_Usa1p_Der1p
   KLMA_70382_misf_G4 -> KLMA_70382_misf_G5  (endoplasmic reticulum)

7635. KLMA 70382 ERAD sec Dsk2p Rad23p Uba1p complex
   KLMA 70382 misf G6 -> KLMA 70382 misfolding  (cytoplasm)

7636. KLMA_70382_degradation_misfolding_c
   KLMA 70382 misfolding -> KLMA 70382 subunit  (cytoplasm)

7637. r_KLMA_70382_subunit_degradation
   819 ATP + 819 H2O + KLMA 70382 subunit -> 819 H+ + 819 ADP + 819 phosphate + 37 L-glycine + 48 L-serine + 33 L-glutamate + 21 L-glutamine + 22 L-aspartate + 54 L-alanine + 33 L-asparagine + 16 L-arginine + 31 L-threonine + 11 L-cysteine + 11 L-tryptophan + 17 L-methionine + 53 L-leucine + 43 L-valine + 50 L-isoleucine + 34 L-lysine + 28 L-proline + 13 L-histidine + 45 L-phenylalanine + 31 L-tyrosine  (cytoplasm)

7638. KLMA_70382_cycle_accumulation
   KLMA_70382_misf -> KLMA_70382_misf2  (endoplasmic reticulum)

7639. KLMA_70382 Mature
   KLMA_70382[Golgi] -> KLMA 70382 mature[Golgi]  (Golgi)

7640. KLMA_70383_ERAD2B
   KLMA_70383_misf -> KLMA_70383_misf_G1  (endoplasmic reticulum)

7641. KLMA_70383_ER no real function3
   KLMA_70383_misf_G1 -> KLMA_70383_misf_G2  (endoplasmic reticulum)

7642. KLMA_70383_ER no real function4
   KLMA_70383_misf_G2 -> KLMA_70383_misf_G3  (endoplasmic reticulum)

7643. KLMA 70383 GPImisfoldII
   KLMA_70383_misf_G3 -> KLMA_70383_misf_G4  (endoplasmic reticulum)

7644. KLMA_70383_Survaliancecplx formation of misfoled protein_Yos9p_Hrd3p_Hrd1p_Usa1p_Der1p
   KLMA_70383_misf_G4 -> KLMA_70383_misf_G5  (endoplasmic reticulum)

7645. KLMA 70383 ERAD sec Dsk2p Rad23p Uba1p complex
   KLMA 70383 misf G6 -> KLMA 70383 misfolding  (cytoplasm)

7646. KLMA_70383_degradation_misfolding_c
   KLMA 70383 misfolding -> KLMA 70383 subunit  (cytoplasm)

7647. r_KLMA_70383_subunit_degradation
   822 ATP + 822 H2O + KLMA 70383 subunit -> 822 H+ + 822 ADP + 822 phosphate + 38 L-glycine + 51 L-serine + 33 L-glutamate + 18 L-glutamine + 24 L-aspartate + 50 L-alanine + 31 L-asparagine + 18 L-arginine + 35 L-threonine + 11 L-cysteine + 11 L-tryptophan + 17 L-methionine + 47 L-leucine + 46 L-valine + 51 L-isoleucine + 33 L-lysine + 28 L-proline + 15 L-histidine + 46 L-phenylalanine + 31 L-tyrosine  (cytoplasm)

7648. KLMA_70383_cycle_accumulation
   KLMA_70383_misf -> KLMA_70383_misf2  (endoplasmic reticulum)

7649. KLMA_70383 Mature
   KLMA_70383[Golgi] -> KLMA 70383 mature[Golgi]  (Golgi)

7650. KLMA_70384_ERAD2B
   KLMA_70384_misf -> KLMA_70384_misf_G1  (endoplasmic reticulum)

7651. KLMA_70384_ER no real function3
   KLMA_70384_misf_G1 -> KLMA_70384_misf_G2  (endoplasmic reticulum)

7652. KLMA_70384_ER no real function4
   KLMA_70384_misf_G2 -> KLMA_70384_misf_G3  (endoplasmic reticulum)

7653. KLMA 70384 GPImisfoldII
   KLMA_70384_misf_G3 -> KLMA_70384_misf_G4  (endoplasmic reticulum)

7654. KLMA_70384_Survaliancecplx formation of misfoled protein_Yos9p_Hrd3p_Hrd1p_Usa1p_Der1p
   KLMA_70384_misf_G4 -> KLMA_70384_misf_G5  (endoplasmic reticulum)

7655. KLMA 70384 ERAD sec Dsk2p Rad23p Uba1p complex
   KLMA 70384 misf G6 -> KLMA 70384 misfolding  (cytoplasm)

7656. KLMA_70384_degradation_misfolding_c
   KLMA 70384 misfolding -> KLMA 70384 subunit  (cytoplasm)

7657. r_KLMA_70384_subunit_degradation
   751 ATP + 751 H2O + KLMA 70384 subunit -> 751 H+ + 751 ADP + 751 phosphate + 50 L-glycine + 61 L-serine + 18 L-glutamate + 16 L-glutamine + 27 L-aspartate + 48 L-alanine + 19 L-asparagine + 15 L-arginine + 30 L-threonine + 9 L-cysteine + 17 L-tryptophan + 21 L-methionine + 52 L-leucine + 48 L-valine + 51 L-isoleucine + 20 L-lysine + 21 L-proline + 5 L-histidine + 35 L-phenylalanine + 16 L-tyrosine  (cytoplasm)

7658. KLMA_70384_cycle_accumulation
   KLMA_70384_misf -> KLMA_70384_misf2  (endoplasmic reticulum)

7659. KLMA_70384 Mature
   KLMA_70384[Golgi] -> KLMA 70384 mature[Golgi]  (Golgi)

7660. KLMA_70424 folding into vm
   KLMA_70424_peptide -> KLMA_70424_folding  (vacuolar membrane)

7661. KLMA_70424 Misfolding
   KLMA_70424_folding -> KLMA_70424_misfolding  (vacuolar membrane)

7662. KLMA_70424 Misfolding
   KLMA_70424_misfolding -> KLMA_70424_subunit  (vacuolar membrane)

7663. KLMA_70426 folding into p
   KLMA 70426 peptide -> KLMA 70426 folding  (peroxisome)

7664. KLMA_70426 Misfolding
   KLMA 70426 folding -> KLMA 70426 misfolding  (peroxisome)

7665. KLMA_70426 Misfolding
   KLMA 70426 misfolding -> KLMA 70426 subunit  (peroxisome)

7666. KLMA 70427 M9 ERAD2B
   KLMA_70427_M9_misf -> KLMA_70427_M9_misf_G1  (endoplasmic reticulum)

7667. KLMA 70427 M9 GPImisfoldII
   KLMA_70427_M9_misf_G3 -> KLMA_70427_M9_misf_G4  (endoplasmic reticulum)

7668. KLMA_70427_M9_Survaliancecplx formation of misfoled protein_Yos9p_Hrd3p_Hrd1p_Usa1p_Der1p
   KLMA_70427_M9_misf_G4 -> KLMA_70427_M9_misf_G5  (endoplasmic reticulum)

7669. KLMA_70427_degradation_misfolding_c
   KLMA 70427 misfolding -> KLMA 70427 subunit  (cytoplasm)

7670. r_KLMA_70427_subunit_degradation
   473 ATP + 473 H2O + KLMA 70427 subunit -> 473 H+ + 473 ADP + 473 phosphate + 20 L-glycine + 25 L-serine + 29 L-glutamate + 13 L-glutamine + 24 L-aspartate + 11 L-alanine + 20 L-asparagine + 18 L-arginine + 19 L-threonine + 7 L-cysteine + 7 L-tryptophan + 10 L-methionine + 26 L-leucine + 18 L-valine + 18 L-isoleucine + 14 L-lysine + 23 L-proline + 15 L-histidine + 25 L-phenylalanine + 23 L-tyrosine  (cytoplasm)

7671. KLMA 70427 M9 cycle accumulation
   KLMA_70427_M9_misf -> KLMA_70427_M9_misf2  (endoplasmic reticulum)

7672. KLMA 70427 M8 GLNG Golgi N linked glycosylation I sec Och1p complex
   3 GDP-alpha-D-mannose[Golgi] + KLMA 70427 M8[Golgi] -> 3 GDP[Golgi] + KLMA 70427 M8 GNG G1[Golgi]  (Golgi)

7673. KLMA 70427 M8 GLNG Golgi N linked glycosylation II sec MPOLI complex
   3 GDP-alpha-D-mannose[Golgi] + KLMA 70427 M8 GNG G1[Golgi] -> 3 GDP[Golgi] + KLMA 70427 M8 GNG G2[Golgi]  (Golgi)

7674. KLMA 70427 M8 GLNG Golgi N linked glycosylation III sec MPoLII complex
   23.4 GDP-alpha-D-mannose[Golgi] + KLMA 70427 M8 GNG G2[Golgi] -> 23.4 GDP[Golgi] + KLMA 70427 M8 GNG G3[Golgi]  (Golgi)

7675. KLMA 70427 M8 GLNG Golgi N linked glycosylation II sec Mnn1p Mnn2p Mnn5p complex
   3 GDP-alpha-D-mannose[Golgi] + KLMA 70427 M8 GNG G3[Golgi] -> 3 GDP[Golgi] + KLMA 70427 M8 GNG G4[Golgi]  (Golgi)

7676. KLMA_70427_M8_GNG_G4 Mature
   KLMA 70427 M8 GNG G4[Golgi] -> KLMA 70427 M8 GNG G4 mature[Golgi]  (Golgi)

7677. KLMA 70427 M8 GNG G4 mature transportFromGolgiToOthercompartment
   KLMA 70427 M8 GNG G4 mature[Golgi] -> KLMA 70427 folding[Golgi]  (Golgi)

7678. KLMA_70429 folding into m
   KLMA 70429 peptide -> KLMA 70429 folding  (mitochondrion)

7679. KLMA_70429 Misfolding
   KLMA 70429 folding -> KLMA 70429 misfolding  (mitochondrion)

7680. KLMA_70429 Misfolding
   KLMA 70429 misfolding -> KLMA 70429 subunit  (mitochondrion)

7681. KLMA_70436_ERAD2B
   KLMA_70436_misf -> KLMA_70436_misf_G1  (endoplasmic reticulum)

7682. KLMA_70436_ER no real function3
   KLMA_70436_misf_G1 -> KLMA_70436_misf_G2  (endoplasmic reticulum)

7683. KLMA_70436_ER no real function4
   KLMA_70436_misf_G2 -> KLMA_70436_misf_G3  (endoplasmic reticulum)

7684. KLMA 70436 GPImisfoldII
   KLMA_70436_misf_G3 -> KLMA_70436_misf_G4  (endoplasmic reticulum)

7685. KLMA_70436_Survaliancecplx formation of misfoled protein_Yos9p_Hrd3p_Hrd1p_Usa1p_Der1p
   KLMA_70436_misf_G4 -> KLMA_70436_misf_G5  (endoplasmic reticulum)

7686. KLMA 70436 ERAD sec Dsk2p Rad23p Uba1p complex
   KLMA 70436 misf G6 -> KLMA 70436 misfolding  (cytoplasm)

7687. KLMA_70436_degradation_misfolding_c
   KLMA 70436 misfolding -> KLMA 70436 subunit  (cytoplasm)

7688. r_KLMA_70436_subunit_degradation
   917 ATP + 917 H2O + KLMA 70436 subunit -> 917 H+ + 917 ADP + 917 phosphate + 43 L-glycine + 74 L-serine + 32 L-glutamate + 14 L-glutamine + 24 L-aspartate + 49 L-alanine + 25 L-asparagine + 30 L-arginine + 45 L-threonine + 10 L-cysteine + 4 L-tryptophan + 20 L-methionine + 80 L-leucine + 55 L-valine + 57 L-isoleucine + 36 L-lysine + 31 L-proline + 20 L-histidine + 33 L-phenylalanine + 25 L-tyrosine  (cytoplasm)

7689. KLMA_70436_cycle_accumulation
   KLMA_70436_misf -> KLMA_70436_misf2  (endoplasmic reticulum)

7690. KLMA_70436 Mature
   KLMA_70436[Golgi] -> KLMA 70436 mature[Golgi]  (Golgi)

7691. KLMA_70443 folding into m
   KLMA 70443 peptide -> KLMA 70443 folding  (mitochondrion)

7692. KLMA_70443 Misfolding
   KLMA 70443 folding -> KLMA 70443 misfolding  (mitochondrion)

7693. KLMA_70443 Misfolding
   KLMA 70443 misfolding -> KLMA 70443 subunit  (mitochondrion)

7694. KLMA_70444 folding into m
   KLMA 70444 peptide -> KLMA 70444 folding  (mitochondrion)

7695. KLMA_70444 Misfolding
   KLMA 70444 folding -> KLMA 70444 misfolding  (mitochondrion)

7696. KLMA_70444 Misfolding
   KLMA 70444 misfolding -> KLMA 70444 subunit  (mitochondrion)

7697. KLMA_70448 folding into n
   KLMA 70448 peptide -> KLMA 70448 folding  (nucleus)

7698. KLMA_70448 Misfolding
   KLMA 70448 folding -> KLMA 70448 misfolding  (nucleus)

7699. KLMA_70448 Misfolding
   KLMA 70448 misfolding -> KLMA 70448 subunit  (nucleus)

7700. KLMA_70455_ERAD2B
   KLMA_70455_misf -> KLMA_70455_misf_G1  (endoplasmic reticulum)

7701. KLMA_70455_ER no real function3
   KLMA_70455_misf_G1 -> KLMA_70455_misf_G2  (endoplasmic reticulum)

7702. KLMA_70455_ER no real function4
   KLMA_70455_misf_G2 -> KLMA_70455_misf_G3  (endoplasmic reticulum)

7703. KLMA 70455 GPImisfoldII
   KLMA_70455_misf_G3 -> KLMA_70455_misf_G4  (endoplasmic reticulum)

7704. KLMA_70455_Survaliancecplx formation of misfoled protein_Yos9p_Hrd3p_Hrd1p_Usa1p_Der1p
   KLMA_70455_misf_G4 -> KLMA_70455_misf_G5  (endoplasmic reticulum)

7705. KLMA 70455 ERAD sec Dsk2p Rad23p Uba1p complex
   KLMA 70455 misf G6 -> KLMA 70455 misfolding  (cytoplasm)

7706. KLMA_70455_degradation_misfolding_c
   KLMA 70455 misfolding -> KLMA 70455 subunit  (cytoplasm)

7707. r_KLMA_70455_subunit_degradation
   356 ATP + 356 H2O + KLMA 70455 subunit -> 356 H+ + 356 ADP + 356 phosphate + 28 L-glycine + 21 L-serine + 13 L-glutamate + 6 L-glutamine + 8 L-aspartate + 26 L-alanine + 9 L-asparagine + 6 L-arginine + 19 L-threonine + L-cysteine + 4 L-tryptophan + 7 L-methionine + 30 L-leucine + 20 L-valine + 10 L-isoleucine + 9 L-lysine + 13 L-proline + 8 L-histidine + 30 L-phenylalanine + 7 L-tyrosine  (cytoplasm)

7708. KLMA_70455_cycle_accumulation
   KLMA_70455_misf -> KLMA_70455_misf2  (endoplasmic reticulum)

7709. KLMA_70455 Mature
   KLMA_70455[Golgi] -> KLMA 70455 mature[Golgi]  (Golgi)

7710. KLMA 70456 M9 ERAD2B
   KLMA_70456_M9_misf -> KLMA_70456_M9_misf_G1  (endoplasmic reticulum)

7711. KLMA 70456 M9 GPImisfoldII
   KLMA_70456_M9_misf_G3 -> KLMA_70456_M9_misf_G4  (endoplasmic reticulum)

7712. KLMA_70456_M9_Survaliancecplx formation of misfoled protein_Yos9p_Hrd3p_Hrd1p_Usa1p_Der1p
   KLMA_70456_M9_misf_G4 -> KLMA_70456_M9_misf_G5  (endoplasmic reticulum)

7713. KLMA_70456_degradation_misfolding_c
   KLMA 70456 misfolding -> KLMA 70456 subunit  (cytoplasm)

7714. r_KLMA_70456_subunit_degradation
   924 ATP + 924 H2O + KLMA 70456 subunit -> 924 H+ + 924 ADP + 924 phosphate + 37 L-glycine + 54 L-serine + 34 L-glutamate + 19 L-glutamine + 39 L-aspartate + 41 L-alanine + 36 L-asparagine + 33 L-arginine + 46 L-threonine + 12 L-cysteine + 22 L-tryptophan + 13 L-methionine + 61 L-leucine + 39 L-valine + 56 L-isoleucine + 44 L-lysine + 31 L-proline + 15 L-histidine + 42 L-phenylalanine + 38 L-tyrosine  (cytoplasm)

7715. KLMA 70456 M9 cycle accumulation
   KLMA_70456_M9_misf -> KLMA_70456_M9_misf2  (endoplasmic reticulum)

7716. KLMA 70456 M8 GLNG Golgi N linked glycosylation I sec Och1p complex
   5 GDP-alpha-D-mannose[Golgi] + KLMA 70456 M8[Golgi] -> 5 GDP[Golgi] + KLMA 70456 M8 GNG G1[Golgi]  (Golgi)

7717. KLMA 70456 M8 GLNG Golgi N linked glycosylation II sec MPOLI complex
   5 GDP-alpha-D-mannose[Golgi] + KLMA 70456 M8 GNG G1[Golgi] -> 5 GDP[Golgi] + KLMA 70456 M8 GNG G2[Golgi]  (Golgi)

7718. KLMA 70456 M8 GLNG Golgi N linked glycosylation III sec MPoLII complex
   39 GDP-alpha-D-mannose[Golgi] + KLMA 70456 M8 GNG G2[Golgi] -> 39 GDP[Golgi] + KLMA 70456 M8 GNG G3[Golgi]  (Golgi)

7719. KLMA 70456 M8 GLNG Golgi N linked glycosylation II sec Mnn1p Mnn2p Mnn5p complex
   5 GDP-alpha-D-mannose[Golgi] + KLMA 70456 M8 GNG G3[Golgi] -> 5 GDP[Golgi] + KLMA 70456 M8 GNG G4[Golgi]  (Golgi)

7720. KLMA_70456_M8_GNG_G4 Mature
   KLMA 70456 M8 GNG G4[Golgi] -> KLMA 70456 M8 GNG G4 mature[Golgi]  (Golgi)

7721. KLMA_70459_ERAD2B
   KLMA_70459_misf -> KLMA_70459_misf_G1  (endoplasmic reticulum)

7722. KLMA_70459_ER no real function3
   KLMA_70459_misf_G1 -> KLMA_70459_misf_G2  (endoplasmic reticulum)

7723. KLMA_70459_ER no real function4
   KLMA_70459_misf_G2 -> KLMA_70459_misf_G3  (endoplasmic reticulum)

7724. KLMA 70459 GPImisfoldII
   KLMA_70459_misf_G3 -> KLMA_70459_misf_G4  (endoplasmic reticulum)

7725. KLMA_70459_Survaliancecplx formation of misfoled protein_Yos9p_Hrd3p_Hrd1p_Usa1p_Der1p
   KLMA_70459_misf_G4 -> KLMA_70459_misf_G5  (endoplasmic reticulum)

7726. KLMA 70459 ERAD sec Dsk2p Rad23p Uba1p complex
   KLMA 70459 misf G6 -> KLMA 70459 misfolding  (cytoplasm)

7727. KLMA_70459_degradation_misfolding_c
   KLMA 70459 misfolding -> KLMA 70459 subunit  (cytoplasm)

7728. r_KLMA_70459_subunit_degradation
   594 ATP + 594 H2O + KLMA 70459 subunit -> 594 H+ + 594 ADP + 594 phosphate + 49 L-glycine + 32 L-serine + 10 L-glutamate + 11 L-glutamine + 13 L-aspartate + 44 L-alanine + 14 L-asparagine + 15 L-arginine + 23 L-threonine + 11 L-cysteine + 11 L-tryptophan + 6 L-methionine + 51 L-leucine + 34 L-valine + 51 L-isoleucine + 20 L-lysine + 10 L-proline + 7 L-histidine + 29 L-phenylalanine + 17 L-tyrosine  (cytoplasm)

7729. KLMA_70459_cycle_accumulation
   KLMA_70459_misf -> KLMA_70459_misf2  (endoplasmic reticulum)

7730. KLMA_70459 Mature
   KLMA_70459[Golgi] -> KLMA 70459 mature[Golgi]  (Golgi)

7731. KLMA_70462_ERAD2B
   KLMA_70462_misf -> KLMA_70462_misf_G1  (endoplasmic reticulum)

7732. KLMA_70462_ER no real function3
   KLMA_70462_misf_G1 -> KLMA_70462_misf_G2  (endoplasmic reticulum)

7733. KLMA_70462_ER no real function4
   KLMA_70462_misf_G2 -> KLMA_70462_misf_G3  (endoplasmic reticulum)

7734. KLMA 70462 GPImisfoldII
   KLMA_70462_misf_G3 -> KLMA_70462_misf_G4  (endoplasmic reticulum)

7735. KLMA_70462_Survaliancecplx formation of misfoled protein_Yos9p_Hrd3p_Hrd1p_Usa1p_Der1p
   KLMA_70462_misf_G4 -> KLMA_70462_misf_G5  (endoplasmic reticulum)

7736. KLMA 70462 ERAD sec Dsk2p Rad23p Uba1p complex
   KLMA 70462 misf G6 -> KLMA 70462 misfolding  (cytoplasm)

7737. KLMA_70462_degradation_misfolding_c
   KLMA 70462 misfolding -> KLMA 70462 subunit  (cytoplasm)

7738. r_KLMA_70462_subunit_degradation
   674 ATP + 674 H2O + KLMA 70462 subunit -> 674 H+ + 674 ADP + 674 phosphate + 49 L-glycine + 45 L-serine + 19 L-glutamate + 7 L-glutamine + 13 L-aspartate + 50 L-alanine + 25 L-asparagine + 17 L-arginine + 30 L-threonine + 13 L-cysteine + 15 L-tryptophan + 19 L-methionine + 46 L-leucine + 39 L-valine + 33 L-isoleucine + 15 L-lysine + 16 L-proline + 8 L-histidine + 37 L-phenylalanine + 24 L-tyrosine  (cytoplasm)

7739. KLMA_70462_cycle_accumulation
   KLMA_70462_misf -> KLMA_70462_misf2  (endoplasmic reticulum)

7740. KLMA_70462 Mature
   KLMA_70462[Golgi] -> KLMA 70462 mature[Golgi]  (Golgi)

7741. KLMA 80005 M9 ERAD2B
   KLMA_80005_M9_misf -> KLMA_80005_M9_misf_G1  (endoplasmic reticulum)

7742. KLMA 80005 M9 GPImisfoldII
   KLMA_80005_M9_misf_G3 -> KLMA_80005_M9_misf_G4  (endoplasmic reticulum)

7743. KLMA_80005_M9_Survaliancecplx formation of misfoled protein_Yos9p_Hrd3p_Hrd1p_Usa1p_Der1p
   KLMA_80005_M9_misf_G4 -> KLMA_80005_M9_misf_G5  (endoplasmic reticulum)

7744. KLMA_80005_degradation_misfolding_c
   KLMA 80005 misfolding -> KLMA 80005 subunit  (cytoplasm)

7745. r_KLMA_80005_subunit_degradation
   564 ATP + 564 H2O + KLMA 80005 subunit -> 564 H+ + 564 ADP + 564 phosphate + 29 L-glycine + 33 L-serine + 21 L-glutamate + 11 L-glutamine + 10 L-aspartate + 40 L-alanine + 24 L-asparagine + 19 L-arginine + 20 L-threonine + 8 L-cysteine + 7 L-tryptophan + 15 L-methionine + 34 L-leucine + 42 L-valine + 26 L-isoleucine + 21 L-lysine + 18 L-proline + 7 L-histidine + 33 L-phenylalanine + 17 L-tyrosine  (cytoplasm)

7746. KLMA 80005 M9 cycle accumulation
   KLMA_80005_M9_misf -> KLMA_80005_M9_misf2  (endoplasmic reticulum)

7747. KLMA 80005 M8 GLNG Golgi N linked glycosylation I sec Och1p complex
   GDP-alpha-D-mannose[Golgi] + KLMA 80005 M8[Golgi] -> GDP[Golgi] + KLMA 80005 M8 GNG G1[Golgi]  (Golgi)

7748. KLMA 80005 M8 GLNG Golgi N linked glycosylation II sec MPOLI complex
   GDP-alpha-D-mannose[Golgi] + KLMA 80005 M8 GNG G1[Golgi] -> GDP[Golgi] + KLMA 80005 M8 GNG G2[Golgi]  (Golgi)

7749. KLMA 80005 M8 GLNG Golgi N linked glycosylation III sec MPoLII complex
   7.8 GDP-alpha-D-mannose[Golgi] + KLMA 80005 M8 GNG G2[Golgi] -> 7.8 GDP[Golgi] + KLMA 80005 M8 GNG G3[Golgi]  (Golgi)

7750. KLMA 80005 M8 GLNG Golgi N linked glycosylation II sec Mnn1p Mnn2p Mnn5p complex
   GDP-alpha-D-mannose[Golgi] + KLMA 80005 M8 GNG G3[Golgi] -> GDP[Golgi] + KLMA 80005 M8 GNG G4[Golgi]  (Golgi)

7751. KLMA_80005_M8_GNG_G4 Mature
   KLMA 80005 M8 GNG G4[Golgi] -> KLMA 80005 M8 GNG G4 mature[Golgi]  (Golgi)

7752. KLMA_80006_ERAD2B
   KLMA_80006_misf -> KLMA_80006_misf_G1  (endoplasmic reticulum)

7753. KLMA_80006_ER no real function3
   KLMA_80006_misf_G1 -> KLMA_80006_misf_G2  (endoplasmic reticulum)

7754. KLMA_80006_ER no real function4
   KLMA_80006_misf_G2 -> KLMA_80006_misf_G3  (endoplasmic reticulum)

7755. KLMA 80006 GPImisfoldII
   KLMA_80006_misf_G3 -> KLMA_80006_misf_G4  (endoplasmic reticulum)

7756. KLMA_80006_Survaliancecplx formation of misfoled protein_Yos9p_Hrd3p_Hrd1p_Usa1p_Der1p
   KLMA_80006_misf_G4 -> KLMA_80006_misf_G5  (endoplasmic reticulum)

7757. KLMA 80006 ERAD sec Dsk2p Rad23p Uba1p complex
   KLMA 80006 misf G6 -> KLMA 80006 misfolding  (cytoplasm)

7758. KLMA_80006_degradation_misfolding_c
   KLMA 80006 misfolding -> KLMA 80006 subunit  (cytoplasm)

7759. r_KLMA_80006_subunit_degradation
   742 ATP + 742 H2O + KLMA 80006 subunit -> 742 H+ + 742 ADP + 742 phosphate + 44 L-glycine + 53 L-serine + 19 L-glutamate + 18 L-glutamine + 16 L-aspartate + 53 L-alanine + 25 L-asparagine + 12 L-arginine + 36 L-threonine + 10 L-cysteine + 14 L-tryptophan + 17 L-methionine + 49 L-leucine + 42 L-valine + 59 L-isoleucine + 23 L-lysine + 18 L-proline + 7 L-histidine + 38 L-phenylalanine + 19 L-tyrosine  (cytoplasm)

7760. KLMA_80006_cycle_accumulation
   KLMA_80006_misf -> KLMA_80006_misf2  (endoplasmic reticulum)

7761. KLMA_80006 Mature
   KLMA_80006[Golgi] -> KLMA 80006 mature[Golgi]  (Golgi)

7762. KLMA_80007_ERAD2B
   KLMA_80007_misf -> KLMA_80007_misf_G1  (endoplasmic reticulum)

7763. KLMA_80007_ER no real function3
   KLMA_80007_misf_G1 -> KLMA_80007_misf_G2  (endoplasmic reticulum)

7764. KLMA_80007_ER no real function4
   KLMA_80007_misf_G2 -> KLMA_80007_misf_G3  (endoplasmic reticulum)

7765. KLMA 80007 GPImisfoldII
   KLMA_80007_misf_G3 -> KLMA_80007_misf_G4  (endoplasmic reticulum)

7766. KLMA_80007_Survaliancecplx formation of misfoled protein_Yos9p_Hrd3p_Hrd1p_Usa1p_Der1p
   KLMA_80007_misf_G4 -> KLMA_80007_misf_G5  (endoplasmic reticulum)

7767. KLMA 80007 ERAD sec Dsk2p Rad23p Uba1p complex
   KLMA 80007 misf G6 -> KLMA 80007 misfolding  (cytoplasm)

7768. KLMA_80007_degradation_misfolding_c
   KLMA 80007 misfolding -> KLMA 80007 subunit  (cytoplasm)

7769. r_KLMA_80007_subunit_degradation
   735 ATP + 735 H2O + KLMA 80007 subunit -> 735 H+ + 735 ADP + 735 phosphate + 44 L-glycine + 55 L-serine + 22 L-glutamate + 13 L-glutamine + 15 L-aspartate + 54 L-alanine + 24 L-asparagine + 10 L-arginine + 25 L-threonine + 11 L-cysteine + 13 L-tryptophan + 17 L-methionine + 50 L-leucine + 38 L-valine + 61 L-isoleucine + 27 L-lysine + 21 L-proline + 10 L-histidine + 39 L-phenylalanine + 18 L-tyrosine  (cytoplasm)

7770. KLMA_80007_cycle_accumulation
   KLMA_80007_misf -> KLMA_80007_misf2  (endoplasmic reticulum)

7771. KLMA_80007 Mature
   KLMA_80007[Golgi] -> KLMA 80007 mature[Golgi]  (Golgi)

7772. KLMA 80015 M9 ERAD2B
   KLMA_80015_M9_misf -> KLMA_80015_M9_misf_G1  (endoplasmic reticulum)

7773. KLMA 80015 M9 GPImisfoldII
   KLMA_80015_M9_misf_G3 -> KLMA_80015_M9_misf_G4  (endoplasmic reticulum)

7774. KLMA_80015_M9_Survaliancecplx formation of misfoled protein_Yos9p_Hrd3p_Hrd1p_Usa1p_Der1p
   KLMA_80015_M9_misf_G4 -> KLMA_80015_M9_misf_G5  (endoplasmic reticulum)

7775. KLMA_80015_degradation_misfolding_c
   KLMA 80015 misfolding -> KLMA 80015 subunit  (cytoplasm)

7776. r_KLMA_80015_subunit_degradation
   730 ATP + 730 H2O + KLMA 80015 subunit -> 730 H+ + 730 ADP + 730 phosphate + 44 L-glycine + 53 L-serine + 17 L-glutamate + 17 L-glutamine + 18 L-aspartate + 36 L-alanine + 29 L-asparagine + 22 L-arginine + 26 L-threonine + 9 L-cysteine + 18 L-tryptophan + 23 L-methionine + 50 L-leucine + 45 L-valine + 42 L-isoleucine + 15 L-lysine + 23 L-proline + 11 L-histidine + 36 L-phenylalanine + 29 L-tyrosine  (cytoplasm)

7777. KLMA 80015 M9 cycle accumulation
   KLMA_80015_M9_misf -> KLMA_80015_M9_misf2  (endoplasmic reticulum)

7778. KLMA 80015 M8 GLNG Golgi N linked glycosylation I sec Och1p complex
   3 GDP-alpha-D-mannose[Golgi] + KLMA 80015 M8[Golgi] -> 3 GDP[Golgi] + KLMA 80015 M8 GNG G1[Golgi]  (Golgi)

7779. KLMA 80015 M8 GLNG Golgi N linked glycosylation II sec MPOLI complex
   3 GDP-alpha-D-mannose[Golgi] + KLMA 80015 M8 GNG G1[Golgi] -> 3 GDP[Golgi] + KLMA 80015 M8 GNG G2[Golgi]  (Golgi)

7780. KLMA 80015 M8 GLNG Golgi N linked glycosylation III sec MPoLII complex
   23.4 GDP-alpha-D-mannose[Golgi] + KLMA 80015 M8 GNG G2[Golgi] -> 23.4 GDP[Golgi] + KLMA 80015 M8 GNG G3[Golgi]  (Golgi)

7781. KLMA 80015 M8 GLNG Golgi N linked glycosylation II sec Mnn1p Mnn2p Mnn5p complex
   3 GDP-alpha-D-mannose[Golgi] + KLMA 80015 M8 GNG G3[Golgi] -> 3 GDP[Golgi] + KLMA 80015 M8 GNG G4[Golgi]  (Golgi)

7782. KLMA_80015_M8_GNG_G4 Mature
   KLMA 80015 M8 GNG G4[Golgi] -> KLMA 80015 M8 GNG G4 mature[Golgi]  (Golgi)

7783. KLMA_80021_ERAD2B
   KLMA_80021_misf -> KLMA_80021_misf_G1  (endoplasmic reticulum)

7784. KLMA_80021_ER no real function3
   KLMA_80021_misf_G1 -> KLMA_80021_misf_G2  (endoplasmic reticulum)

7785. KLMA_80021_ER no real function4
   KLMA_80021_misf_G2 -> KLMA_80021_misf_G3  (endoplasmic reticulum)

7786. KLMA 80021 GPImisfoldII
   KLMA_80021_misf_G3 -> KLMA_80021_misf_G4  (endoplasmic reticulum)

7787. KLMA_80021_Survaliancecplx formation of misfoled protein_Yos9p_Hrd3p_Hrd1p_Usa1p_Der1p
   KLMA_80021_misf_G4 -> KLMA_80021_misf_G5  (endoplasmic reticulum)

7788. KLMA 80021 ERAD sec Dsk2p Rad23p Uba1p complex
   KLMA 80021 misf G6 -> KLMA 80021 misfolding  (cytoplasm)

7789. KLMA_80021_degradation_misfolding_c
   KLMA 80021 misfolding -> KLMA 80021 subunit  (cytoplasm)

7790. r_KLMA_80021_subunit_degradation
   1020 ATP + 1020 H2O + KLMA 80021 subunit -> 1020 H+ + 1020 ADP + 1020 phosphate + 72 L-glycine + 69 L-serine + 41 L-glutamate + 27 L-glutamine + 36 L-aspartate + 55 L-alanine + 30 L-asparagine + 51 L-arginine + 49 L-threonine + 6 L-cysteine + 2 L-tryptophan + 20 L-methionine + 74 L-leucine + 60 L-valine + 53 L-isoleucine + 46 L-lysine + 20 L-proline + 17 L-histidine + 39 L-phenylalanine + 19 L-tyrosine  (cytoplasm)

7791. KLMA_80021_cycle_accumulation
   KLMA_80021_misf -> KLMA_80021_misf2  (endoplasmic reticulum)

7792. KLMA_80021 Mature
   KLMA_80021[Golgi] -> KLMA 80021 mature[Golgi]  (Golgi)

7793. KLMA_80028 folding into m
   KLMA 80028 peptide -> KLMA 80028 folding  (mitochondrion)

7794. KLMA_80028 Misfolding
   KLMA 80028 folding -> KLMA 80028 misfolding  (mitochondrion)

7795. KLMA_80028 Misfolding
   KLMA 80028 misfolding -> KLMA 80028 subunit  (mitochondrion)

7796. KLMA 80037 OG M1 M9 ERAD2B
   KLMA_80037_OG_M1_M9_misf -> KLMA_80037_OG_M1_M9_misf_G1  (endoplasmic reticulum)

7797. KLMA 80037 OG M1 M9 GPImisfoldII
   KLMA_80037_OG_M1_M9_misf_G3 -> KLMA_80037_OG_M1_M9_misf_G4  (endoplasmic reticulum)

7798. KLMA 80037 OG M1 M9 sec Cue1p Ubc6p Ubc7p Hrd1p Hrd3p Der1p complex
   KLMA_80037_OG_M1_M9_misf_G4 -> KLMA_80037_OG_M1_M9_misf_G5  (endoplasmic reticulum)

7799. KLMA 80037 OG M1 M9 ERADM2 sec Cue1p Ubc6p Ubc7p Doa10p complex
   KLMA_80037_OG_M1_M9_misf_G4 -> KLMA_80037_OG_M1_M9_misf_G5  (endoplasmic reticulum)

7800. KLMA_80037_degradation_misfolding_c
   KLMA 80037 misfolding -> KLMA 80037 subunit  (cytoplasm)

7801. r_KLMA_80037_subunit_degradation
   718 ATP + 718 H2O + KLMA 80037 subunit -> 718 H+ + 718 ADP + 718 phosphate + 30 L-glycine + 44 L-serine + 14 L-glutamate + 16 L-glutamine + 17 L-aspartate + 32 L-alanine + 26 L-asparagine + 17 L-arginine + 18 L-threonine + 11 L-cysteine + 16 L-tryptophan + 12 L-methionine + 71 L-leucine + 31 L-valine + 48 L-isoleucine + 23 L-lysine + 30 L-proline + 13 L-histidine + 50 L-phenylalanine + 35 L-tyrosine  (cytoplasm)

7802. KLMA 80037 OG M1 M9 cycle accumulation
   KLMA_80037_OG_M1_M9_misf -> KLMA_80037_OG_M1_M9_misf2  (endoplasmic reticulum)

7803. KLMA 80037 OG M1 M8 GLNG Golgi N linked glycosylation I sec Och1p complex
   5 GDP-alpha-D-mannose[Golgi] + KLMA 80037 OG M1 M8[Golgi] -> 5 GDP[Golgi] + KLMA 80037 OG M1 M8 GNG G1[Golgi]  (Golgi)

7804. KLMA 80037 OG M1 M8 GLNG Golgi N linked glycosylation II sec MPOLI complex
   5 GDP-alpha-D-mannose[Golgi] + KLMA 80037 OG M1 M8 GNG G1[Golgi] -> 5 GDP[Golgi] + KLMA 80037 OG M1 M8 GNG G2[Golgi]  (Golgi)

7805. KLMA 80037 OG M1 M8 GLNG Golgi N linked glycosylation III sec MPoLII complex
   39 GDP-alpha-D-mannose[Golgi] + KLMA 80037 OG M1 M8 GNG G2[Golgi] -> 39 GDP[Golgi] + KLMA 80037 OG M1 M8 GNG G3[Golgi]  (Golgi)

7806. KLMA 80037 OG M1 M8 GLNG Golgi N linked glycosylation II sec Mnn1p Mnn2p Mnn5p complex
   5 GDP-alpha-D-mannose[Golgi] + KLMA 80037 OG M1 M8 GNG G3[Golgi] -> 5 GDP[Golgi] + KLMA 80037 OG M1 M8 GNG G4[Golgi]  (Golgi)

7807. KLMA 80037 OG M1 M8 GNG G4 GLOG Golgi O linked manosylation I sec Kre2p ktr1p ktr3p complex
   6 GDP-alpha-D-mannose[Golgi] + KLMA 80037 OG M1 M8 GNG G4[Golgi] -> 6 GDP[Golgi] + KLMA 80037 OG M1 M8 GNG G4 GOG G1[Golgi]  (Golgi)

7808. KLMA 80037 OG M1 M8 GNG G4 GLOG Golgi O linked manosylation II sec Mnn1p complex
   4 GDP-alpha-D-mannose[Golgi] + KLMA 80037 OG M1 M8 GNG G4 GOG G1[Golgi] -> 4 GDP[Golgi] + KLMA 80037 OG M1 M8 GNG G4 GOG G2[Golgi]  (Golgi)